allOutput (diCenzo-GC/S_meliloti_pSymA_swapping): Glyoxylate and dicarboxylate metabolism
Organism: an organism or community that the file does not name
19 reactions and 40 genes.
The model file names no subsystems; reactions are grouped by the subsystem or pathway that their identifiers have in BiGG, VMH, KEGG or MetaCyc, so a group may be only a fragment of its pathway.

1. hydrogen-peroxide:hydrogen-peroxide oxidoreductase, EC 1.11.1.21, 1.11.1.6
   2 H2O2 => 2 H2O + O2  (cytosol)
   Genes: (Annotation_Ak83.CDS.9642 or Annotation_Ak83.CDS.8090 or smc00819) or ((smc00819))

2. 4-Hydroxy-2-oxoglutarate glyoxylate-lyase, EC 4.1.3.16, 4.1.3.42
   4-Hydroxy-2-oxoglutarate <=> Glyoxalate + Pyruvate  (cytosol)
   Genes: (smc02043 or smc03153) or ((smc02043 or smc03153))

3. Glyoxylate carboxy-lyase (dimerizing), EC 4.1.1.47
   H+ + 2 Glyoxalate => CO2 + Tartronate semialdehyde  (cytosol)
   Genes: Annotation_Ak83.CDS.9827

4. Hydroxypyruvate ketol-isomerase, EC 5.3.1.22
   Hydroxypyruvate <=> Tartronate semialdehyde  (cytosol)
   Genes: Annotation_Ak83.CDS.9839 or Annotation_Ak83.CDS.9828

5. Glycerate NAD oxidoreductase, EC 1.1.1.60
   NAD + Glycerate <=> NADH + H+ + Tartronate semialdehyde  (cytosol)
   Genes: (smc00133 or smc00274 or Annotation_Ak83.CDS.9840 or Annotation_Ak83.CDS.9829) or ((smc00133 or smc00274))

6. Glycerate NADP oxidoreductase, EC 1.1.1.60
   NADP + Glycerate <=> NADPH + H+ + Tartronate semialdehyde  (cytosol)
   Genes: (smc00133 or smc00274 or Annotation_Ak83.CDS.9840 or Annotation_Ak83.CDS.9829) or ((smc00133 or smc00274))

7. Glycolate:NADP+ oxidoreductase, EC 1.1.1.26, 1.1.1.79
   NADP + Glycolate <=> NADPH + H+ + Glyoxalate  (cytosol)
   Genes: (smc02849 and (smc00340 or smc02849 or smc01943 or Annotation_Ak83.CDS.10705)) or ((smc02849 and (smc00340 or smc02849 or smc01943)))

8. Isocitrate glyoxylate-lyase, EC 4.1.3.1
   Isocitrate <=> Glyoxalate + Succinate  (cytosol)
   Genes: smc00768 or (smc00768)

9. Glycolate:NAD+ oxidoreductase, EC 1.1.1.26, 1.1.1.29, 1.1.99.14
   NAD + Glycolate <=> NADH + H+ + Glyoxalate  (cytosol)
   Genes: (smc02849 and (smc00340 or smc02849 or smc01943 or Annotation_Ak83.CDS.10705)) or ((smc02849 and (smc00340 or smc02849 or smc01943)))

10. 10-Formyltetrahydrofolate amidohydrolase, EC 3.5.1.10
   H2O + 10-Formyltetrahydrofolate => Tetrahydrofolate + H+ + Formate  (cytosol)
   Genes: (smc03205 or smc04154) or ((smc03205 or smc04154))

11. Formate:NAD+ oxidoreductase, EC 1.17.1.9, 1.2.1.2
   NAD + Formate => NADH + CO2  (cytosol)
   Genes: ((smc02524 and smc02525 and smc04444 and smc03085 and smc03086) or (Annotation_Ak83.CDS.8076 and Annotation_Ak83.CDS.8075 and Annotation_Ak83.CDS.8074 and Annotation_Ak83.CDS.8073)) or (((smc02524 and smc02525 and smc04444 and smc03085 and smc03086)) or ((Annotation_Ak83.CDS.8077)))

12. Formate:NAD+ oxidoreductase, EC 1.17.1.9, 1.2.1.2
   NAD + Formate => NADH + CO2  (cytosol)
   Genes: ((smc00609 or Annotation_Ak83.CDS.8074 or Annotation_Ak83.CDS.8166 or smc03085) or (((smc02524 and smc02525 and smc04444 and smc03085 and smc03086)) or ((Annotation_Ak83.CDS.8077)))) or (((smc02524 and smc02525 and smc04444 and smc03085 and smc03086)) or ((Annotation_Ak83.CDS.8077)))

13. glycolaldehyde:NAD+ oxidoreductase, EC 1.2.1.21
   NAD + H2O + Glycolaldehyde => NADH + 2 H+ + Glycolate  (cytosol)
   Genes: unknown gene

14. (S)-2-Hydroxy-acid:oxygen 2-oxidoreductase, EC 1.1.3.15
   O2 + Glycolate => H2O2 + Glyoxalate  (cytosol)
   Genes: (smc00832 and smc00833 and smc00926) or ((smc00832 and smc00833 and smc00926))

15. 2-Phosphoglycolate phosphohydrolase, EC 3.1.3.18
   H2O + 2-Phosphoglycolate => H+ + Phosphate + Glycolate  (cytosol)
   Genes: (smc00079 or smc00151) or ((smc00079 or smc00151))

16. 3 Hydroxybutanoyl CoA NADP oxidoreductase, EC 1.1.1.36
   NADP + (R)-3-Hydroxybutanoyl-CoA <=> NADPH + H+ + Acetoacetyl-CoA  (cytosol)
   Genes: smc03878 or (smc03878)

17. meso-Tartaric acid:NAD+ oxidoreductase, EC 1.1.1.93
   NAD + meso-Tartrate <=> NADH + H+ + Oxaloglycolate  (cytosol)
   Genes: Annotation_Ak83.CDS.8796 and Annotation_Ak83.CDS.8796

18. tartrate dehydrogenase, EC 1.1.1.93
   NAD + Tartrate <=> NADH + H+ + Oxaloglycolate  (cytosol)
   Genes: Annotation_Ak83.CDS.8796 and Annotation_Ak83.CDS.8796

19. (3R)-3-Hydroxybutanoyl-CoA hydro-lyase, EC 4.2.1.55
   (R)-3-Hydroxybutanoyl-CoA <=> H2O + Crotonyl-CoA  (cytosol)
   Genes: (Annotation_Ak83.CDS.8538 or smc04398) or ((smc04398))